One subsystem of AGORA2 Escherichia coli DEC14A, a genome-scale metabolic model of Escherichia coli DEC14A, version 2.01: 5 reactions and 6 genes.

reaction | equation | compartment | EC | gene rule | PMID
6-phospho-3-hexuloisomerase | D-arabino-6-Phospho-hex-3-ulose <-> D-Fructose 6-phosphate | cytosol | 5.3.1.27 | WP_001149592.1 or BE34_RS04680 | -
alpha,beta-Dihydroxyethyl-TPP:formaldehyde glycolaldehydetransferase | alpha,beta-Dihydroxyethyl-ThDP + formaldehyde <-> glycerone + proton + Thiamine diphosphate | cytosol | - | WP_000006806.1 | -
D-Xylulose-5-phosphate:formaldehyde glycolaldehydetransferase | formaldehyde + D-xylulose 5-phosphate(2-) <-> glycerone + Glyceraldehyde 3-phosphate | cytosol | - | WP_000006806.1 | -
formaldehyde dehydrogenase | hydroxymethylglutathione + Nicotinamide adenine dinucleotide <-> S-formylglutathionate(1-) + proton + Nicotinamide adenine dinucleotide - reduced | cytosol | 1.1.1, 1.1.1.284 | WP_000842102.1 or BE34_RS20335 | -
S-(hydroxymethyl)glutathione:NADP+ oxidoreductase | S-(hydroxymethyl)glutathione(1-) + Nicotinamide adenine dinucleotide phosphate <-> S-formylglutathionate(1-) + proton + Nicotinamide adenine dinucleotide phosphate - reduced | cytosol | 1.1.1.284 | WP_000646150.1 or (BE34_RS20335 or WP_000842102.1) | -

Genes: WP_001149592.1, BE34_RS04680, WP_000006806.1, WP_000842102.1, BE34_RS20335, WP_000646150.1

Subsystem: Methane metabolism